Streptomycin biosynthesis - Gordonia sp. SMJS1
KEGG pathway gos00521
Organism: Gordonia sp. SMJS1 (Prokaryotes > Bacteria > Actinomycetota > Gordonia)
Projected from a reference pathway through KEGG orthologs, so not all of it need apply to this organism.
Only part of this genome's gene assignments is listed here.
Class: Metabolism > Biosynthesis of other secondary metabolites

dTDP-L-Rha biosynthesis, Glc-1P => dTDP-L-Rha (module M00793, complete in this genome)
1) D-Glucose 1-phosphate => dTDP-glucose. dTTP + D-Glucose 1-phosphate <=> Diphosphate + dTDP-glucose (R02328, EC 2.7.7.24). Catalysed by glucose-1-phosphate thymidylyltransferase: rfbA (QAD21_02795).
2) dTDP-glucose => dTDP-4-oxo-6-deoxy-D-glucose. dTDP-glucose <=> dTDP-4-oxo-6-deoxy-D-glucose + H2O (R06513, EC 4.2.1.46). Catalysed by dTDP-glucose 4,6-dehydratase: rfbB (QAD21_02790).
3) dTDP-4-oxo-6-deoxy-D-glucose <=> dTDP-4-dehydro-beta-L-rhamnose (R06514, EC 5.1.3.13). Catalysed by dTDP-4-dehydrorhamnose 3,5-epimerase: rfbC (QAD21_02800).
4) dTDP-4-dehydro-beta-L-rhamnose => dTDP-L-rhamnose. dTDP-L-rhamnose + NADP+ <=> dTDP-4-dehydro-beta-L-rhamnose + NADPH + H+ (R02777, EC 1.1.1.133). Catalysed by dTDP-4-dehydrorhamnose reductase: rfbD (QAD21_08895).

Further reactions
D-Glucose 1-phosphate <=> D-Glucose 6-phosphate (R08639, EC 5.4.2.2). Catalysed by phosphoglucomutase: pgm (QAD21_17200).
1D-myo-Inositol 3-phosphate => myo-Inositol. 1D-myo-Inositol 3-phosphate + H2O <=> myo-Inositol + Orthophosphate (R01187, EC 3.1.3.25). Catalysed by myo-inositol-1(or 4)-monophosphatase: QAD21_10785.
D-Glucose => D-Glucose 6-phosphate. ATP + D-Glucose <=> ADP + D-Glucose 6-phosphate (R00299, EC 2.7.1.2). Catalysed by glucokinase: QAD21_15130.

Modules complete in this genome
dTDP-L-Rha biosynthesis, Glc-1P => dTDP-L-Rha (M00793)
